De Novo Triacylglycerol Biosynthesis TG(14:0/18:3(6Z,9Z,12Z)/22:5(4Z,7Z,10Z,13Z,16Z)) (SMP0064141, PW065151)

Organism: Mus musculus
Category: Metabolic

Summary
A triglyceride (TG, triacylglycerol, TAG, or triacylglyceride) is an ester derived from glycerol and three fatty acids. Triglycerides are the main constituents of body fat in humans and other animals, as well as vegetable fat. They are also present in the blood to enable the bidirectional transference of adipose fat and blood glucose from the liver, and are a major component of human skin oils (Wikipedia). De novo biosynthesis of triglycerides is also known as the phosphatidic acid pathway, and it is mainly associated with the liver and adipose tissue. All membrane-localized enzymes are coloured dark green in the image. First, dihydroxyacetone phosphate (or glycerone phosphate) from glycolysis is used by the cytosolic enzyme glycerol-3-phosphate dehydrogenase [NAD(+)] to synthesize sn-glycerol 3-phosphate. Second, the mitochondrial outer membrane enzyme glycerol-3-phosphate acyltransferase esterifies an acyl-group to the sn-1 position of sn-glycerol 3-phosphate to form 1-acyl-sn-glycerol 3-phosphate (lysophosphatidic acid or LPA). The next three steps are localized to the endoplasmic reticulum membrane. The enzyme 1-acyl-sn-glycerol-3-phosphate acyltransferase converts LPA into phosphatidic acid (1,2-diacyl-sn-glycerol 3-phosphate) by esterifying an acyl-group to the sn-2 position of the glycerol backbone. Next, magnesium-dependent phosphatidate phosphatase catalyzes the conversion of phosphatidic acid into diacylglycerol. Last, the enzyme diacylglycerol O-acyltransferase synthesizes triacylglycerol from diacylglycerol and a fatty acyl-CoA.

Proteins
Diacylglycerol O-acyltransferase 1 (Dgat1, Q9Z2A7); Glycerol-3-phosphate acyltransferase 1, mitochondrial (Gpam, Q61586); Phosphatidate phosphatase LPIN1 (Lpin1, Q91ZP3); 1-acyl-sn-glycerol-3-phosphate acyltransferase beta (Agpat2, Q8K3K7); Glycerol-3-phosphate dehydrogenase [NAD(+)], cytoplasmic (Gpd1, P13707)

Metabolites
Coenzyme A; DG(14:0/18:3(6Z,9Z,12Z)/0:0); Dihydroxyacetone phosphate; Glycerol 3-phosphate; Hydrogen Ion; LPA(14:0/0:0); NAD; NADH; Osbondoyl-CoA; PA(14:0/18:3(6Z,9Z,12Z)); Phosphate; TG(14:0/18:3(6Z,9Z,12Z)/22:5(4Z,7Z,10Z,13Z,16Z)); Tetradecanoyl-CoA; Water; gamma-Linolenoyl-CoA

Steps
1. NADH + Dihydroxyacetone phosphate + Hydrogen Ion => NAD + Glycerol 3-phosphate; catalyst: Glycerol-3-phosphate dehydrogenase [NAD(+)], cytoplasmic (Gpd1)
2. Tetradecanoyl-CoA + Glycerol 3-phosphate => Coenzyme A + LPA(14:0/0:0); catalyst: Glycerol-3-phosphate acyltransferase 1, mitochondrial (Gpam)
3. Transport: LPA(14:0/0:0) [Mitochondrial Outer Membrane] => LPA(14:0/0:0) [Endoplasmic Reticulum Membrane]
4. LPA(14:0/0:0) + gamma-Linolenoyl-CoA => Coenzyme A + PA(14:0/18:3(6Z,9Z,12Z)); catalyst: 1-acyl-sn-glycerol-3-phosphate acyltransferase beta (Agpat2)
5. Water + PA(14:0/18:3(6Z,9Z,12Z)) => DG(14:0/18:3(6Z,9Z,12Z)/0:0) + Phosphate; catalyst: Phosphatidate phosphatase LPIN1 (Lpin1)
6. DG(14:0/18:3(6Z,9Z,12Z)/0:0) + Osbondoyl-CoA => Coenzyme A + TG(14:0/18:3(6Z,9Z,12Z)/22:5(4Z,7Z,10Z,13Z,16Z)); catalyst: Diacylglycerol O-acyltransferase 1 (Dgat1)

Linked pathways
Glycolysis via Dihydroxyacetone phosphate